One subsystem of iCN718 strain model 470.1295, a genome-scale metabolic model of Acinetobacter baumannii strain 470.1295: 3 reactions and 5 genes.

- 2-Aminoethylphosphonate + Pyruvate <=> Phosphonoacetaldehyde + L-Alanine in the cytosol. 2 aminoethylphosphonate pyruvate transaminase (EC 2.6.1.37), encoded by ABAYE2318.
- Phosphonoacetaldehyde + H2O <=> Acetaldehyde + Phosphate in the cytosol. Phosphonoacetaldehyde hydrolase (EC 3.11.1.1), encoded by ABAYE2317.
- 2-Aminoethylphosphonate + N-acylsphingosine <=> CMP C9H12N3O8P + Ceramide 1-phosphate(2-) in the cytosol. CERMT, encoded by ABAYE1103 or ABAYE3258 or ABAYE3750.

Subsystem: Aminophosphonate metabolism